One subsystem of AGORA 1.03 Ochrobactrum intermedium LMG 3301, a genome-scale metabolic model of Ochrobactrum intermedium LMG 3301: 30 reactions and 11 genes.

reaction | equation | compartment | EC | gene rule | PMID
3-deoxy-D-manno-octulosonic-acid 8-phosphate synthease, reversible | D-Arabinose 5-phosphate + Water + Phosphoenolpyruvate <-> 3-Deoxy-D-manno-octulosonate 8-phosphate + hydrogenphosphate | cytosol | - | g.2725.peg.769 | -
3-deoxy-manno-octulosonate-8-phosphatase | Water + 3-Deoxy-D-manno-octulosonate 8-phosphate -> 3-Deoxy-D-manno-2-octulosonate + hydrogenphosphate | cytosol | 3.1.3.45 | unknown gene | -
3-deoxy-manno-octulosonate cytidylyltransferase | CTP + 3-Deoxy-D-manno-2-octulosonate -> CMP-3-deoxy-D-manno-octulosonate + Diphosphate | cytosol | 2.7.7.38 | g.2725.peg.465 or (g.2725.peg.579 or g.2725.peg.1984) | -
3-deoxy-D-manno-octulosonic acid transferase | CMP-3-deoxy-D-manno-octulosonate + KDO-lipid IV(A) <-> CMP + proton + KDO(2)-lipid IV(A) | cytosol | - | g.2725.peg.2583 | -
Endotoxin Synthesis (lauroyl transferase) | Dodecanoyl-ACP (n-C12:0ACP) + KDO(2)-lipid IV(A) -> acyl carrier protein + KDO(2)-lipid IV(A) with laurate | cytosol | 2.3.1.241 | g.2725.peg.4527 | -
Endotoxin Synthesis (myristoyl transferase) | KDO(2)-lipid IV(A) with laurate + Myristoyl-ACP (n-C14:0ACP) -> acyl carrier protein + KDO(2)-lipid (A) | cytosol | 2.3.1.243 | unknown gene | -
heptosyltransferase I (LPS core synthesis) | ADP-L-glycero-D-manno-heptose + KDO(2)-lipid (A) -> ADP + proton + heptosyl-kdo2-lipidA | cytosol | 2.4 | unknown gene | -
heptosyltransferase II (LPS core synthesis) | ADP-L-glycero-D-manno-heptose + heptosyl-kdo2-lipidA -> ADP + proton + heptosyl-heptosyl-kdo2-lipidA | cytosol | 2 | unknown gene | -
LPS heptose kinase I (LPS core synthesis) | ATP + heptosyl-heptosyl-kdo2-lipidA -> ADP + proton + phospho-heptosyl-heptosyl-kdo2-lipidA | cytosol | - | unknown gene | -
heptosyltransferase III (LPS core synthesis) | ADP-L-glycero-D-manno-heptose + phospho-heptosyl-heptosyl-kdo2-lipidA -> ADP + proton + heptosyl-phospho-heptosyl-heptosyl-kdo2-lipidA | cytosol | - | unknown gene | -
LPS heptose kinase II (LPS core synthesis) | ATP + heptosyl-phospho-heptosyl-heptosyl-kdo2-lipidA -> ADP + proton + phospho-heptosyl-phospho-heptosyl-heptosyl-kdo2-lipidA | cytosol | - | unknown gene | -
3-deoxy-D-manno-octulosonic acid transferase III (LPS core biosynthesis) | CMP-3-deoxy-D-manno-octulosonate + phospho-heptosyl-phospho-heptosyl-heptosyl-kdo2-lipidA -> CMP + proton + kdo-phospho-heptosyl-phospho-heptosyl-heptosyl-kdo2-lipidA | cytosol | - | unknown gene | -
rhamnosyltransferase I (LPS core biosynthesis) | dTDP-L-rhamnose + kdo-phospho-heptosyl-phospho-heptosyl-heptosyl-kdo2-lipidA -> dTDP + proton + inner core oligosaccharide lipid A (E coli) | cytosol | - | unknown gene | -
glucosyltransferase I (LPS core synthesis) | inner core oligosaccharide lipid A (E coli) + UDPglucose -> glucosyl-inner core oligosaccharide lipid A + proton + UDP | cytosol | - | unknown gene | -
galactosyltransferase I (LPS core synthesis) | glucosyl-inner core oligosaccharide lipid A + UDPglucose -> galactosyl-glucosyl-inner core oligosaccharide lipid A + proton + UDP | cytosol | - | unknown gene | -
glucosyltransferase II (LPS core synthesis) | galactosyl-glucosyl-inner core oligosaccharide lipid A + UDPglucose -> glucosyl-galactosyl-glucosyl-inner core oligosaccharide lipid A + proton + UDP | cytosol | - | unknown gene | -
glucosyltransferase III (LPS core synthesis) | glucosyl-galactosyl-glucosyl-inner core oligosaccharide lipid A + UDPglucose -> glucosyl-glucosyl-galactosyl-glucosyl-inner core oligosaccharide lipid A + proton + UDP | cytosol | - | unknown gene | -
heptosyltransferase IV (LPS core synthesis) | ADP-L-glycero-D-manno-heptose + glucosyl-glucosyl-galactosyl-glucosyl-inner core oligosaccharide lipid A -> ADP + core oligosaccharide lipid A + proton | cytosol | 2.4.1.56 | unknown gene | -
3-deoxy-D-manno-octulosonic acid transferase | CMP-3-deoxy-D-manno-octulosonate + 2,3,23-Tetrakis(beta-hydroxymyristoyl)-D-glucosaminyl-1,6-beta-D-glucosamine 1,4-bisphosphate -> CMP + proton + KDO-lipid IV(A) | cytosol | 2.4.99.12 | g.2725.peg.2583 | -
sedoheptulose 7-phosphate isomerase (reversible) | Sedoheptulose 7-phosphate <-> D-Glycero-D-manno-heptose 7-phosphate | cytosol | - | unknown gene | -
D-glycero-D-manno-heptose 7-phosphate kinase | ATP + D-Glycero-D-manno-heptose 7-phosphate -> ADP + D-Glycero-D-manno-heptose 1,7-bisphosphate + proton | cytosol | - | unknown gene | -
D-glycero-D-manno-heptose 1,7-bisphosphate phosphatase | D-Glycero-D-manno-heptose 1,7-bisphosphate + Water -> D-Glycero-D-manno-heptose 1-phosphate + hydrogenphosphate | cytosol | - | unknown gene | -
D-glycero-D-manno-hepose 1-phosphate adenyltransferase | ATP + D-Glycero-D-manno-heptose 1-phosphate + proton -> ADP-D-glycero-D-manno-heptose + Diphosphate | cytosol | 2.7.7.70 | unknown gene | -
ADP-D-glycero-D-manno-heptose epimerase | ADP-D-glycero-D-manno-heptose -> ADP-L-glycero-D-manno-heptose | cytosol | 5.1.3.20 | unknown gene | -
dTDP-4-dehydrorhamnose reductase, reversible | dTDP-4-dehydro-6-deoxy-L-mannose(2-) + proton + Nicotinamide adenine dinucleotide phosphate - reduced <-> dTDP-L-rhamnose + Nicotinamide adenine dinucleotide phosphate | cytosol | - | g.2725.peg.4244 or g.2725.peg.4244 | -
UDP-3-O-acetylglucosamine deacetylase | Water + UDP-3-O-(3-hydroxytetradecanoyl)-N-acetylglucosamine -> acetate + UDP-3-O-(3-hydroxytetradecanoyl)-D-glucosamine | cytosol | 3.5.1.108 | g.2725.peg.620 | -
UDP-3-O-(3-hydroxymyristoyl)glucosamine acyltransferase | (R)-3-Hydroxytetradecanoyl-[acyl-carrier protein] + UDP-3-O-(3-hydroxytetradecanoyl)-D-glucosamine -> acyl carrier protein + proton + UDP-2,3-bis(3-hydroxytetradecanoyl)glucosamine | cytosol | 2.3.1.191 | g.2725.peg.850 | -
Lipid A disaccaride synthase | 2,3-Bis(3-hydroxytetradecanoyl)-beta-D-glucosaminyl 1-phosphate + UDP-2,3-bis(3-hydroxytetradecanoyl)glucosamine -> proton + Lipid A Disaccharide + UDP | cytosol | 2.4.1.182 | g.2725.peg.112 | -
Tetraacyldisaccharide 4kinase | ATP + Lipid A Disaccharide -> ADP + proton + 2,3,23-Tetrakis(beta-hydroxymyristoyl)-D-glucosaminyl-1,6-beta-D-glucosamine 1,4-bisphosphate | cytosol | 2.7.1.130 | g.2725.peg.2065 | -
UDP-sugar hydrolase | Water + UDP-2,3-bis(3-hydroxytetradecanoyl)glucosamine -> 2 proton + 2,3-Bis(3-hydroxytetradecanoyl)-beta-D-glucosaminyl 1-phosphate + UMP | cytosol | 3.6.1.54 | unknown gene | -

Subsystem: Lipopolysaccharide biosynthesis